Pathway: Metabolic pathways - Campylobacter geochelonis (part 3 of 5)
KEGG pathway cgeo01100
Organism: Campylobacter geochelonis (Prokaryotes > Bacteria > Campylobacterota > Campylobacter)
The steps and any description are KEGG's general ones. This genome's genes are matched to them by orthology.

Reductive citrate cycle (Arnon-Buchanan cycle) (module M00173, partly present):
  Alternative to steps 2-3: Pyruvate <=> Oxaloacetate. ATP + Pyruvate + HCO3- <=> ADP + Orthophosphate + Oxaloacetate (R00344, EC 6.4.1.1). Catalysed by pyruvate carboxylase subunit A: pycA (CGEO_0896); pyruvate carboxylase subunit B: pycB (CGEO_0554).
4) Oxaloacetate <=> (S)-Malate. Reaction R00342. No gene is listed for this step.
5) (S)-Malate <=> Fumarate. Reaction R01082 (CGEO_1742, CGEO_1743, fumC), as in step 9 of module M00009.
6) Fumarate <=> Succinate. Reaction R02164 (frdA, frdB, frdC), as in step 8 of module M00009.
7) Succinate <=> Succinyl-CoA. Reaction R00405 (sucD, sucC), as in step 7 of module M00009.
8) Succinyl-CoA <=> 2-Oxoglutarate. Reaction R01197 (oorA, oorB, oorD, oorC), as in the alternative to steps 4-5 of module M00009.
9) 2-Oxoglutarate <=> Isocitrate. Reaction R00267 (icd), as in step 3 of module M00010.
10) Isocitrate <=> cis-Aconitate. Reaction R01900 (acnB), as in step 2 of module M00010.
11) cis-Aconitate <=> Citrate. Reaction R01325 (acnB), as in step 2 of module M00010.
12) Citrate <=> (3S)-Citryl-CoA. Reaction R01322. No gene is listed for this step.
13) (3S)-Citryl-CoA <=> Oxaloacetate + Acetyl-CoA. Reaction R00354. No gene is listed for this step.

Tetrahydrofolate biosynthesis, GTP => THF (module M00126, partly present):
1) GTP <=> Formamidopyrimidine nucleoside triphosphate. Reaction R00428 (folE, CGEO_0603), as in step 1 of module M00988.
2) Formamidopyrimidine nucleoside triphosphate <=> 2,5-Diaminopyrimidine nucleoside triphosphate. Reaction R05046 (folE, CGEO_0603), as in step 2 of module M00988.
3) 2,5-Diaminopyrimidine nucleoside triphosphate <=> 2,5-Diamino-6-(5'-triphosphoryl-3',4'-trihydroxy-2'-oxopentyl)-amino-4-oxopyrimidine. Reaction R05048 (folE, CGEO_0603), as in step 3 of module M00988.
4) 2,5-Diamino-6-(5'-triphosphoryl-3',4'-trihydroxy-2'-oxopentyl)-amino-4-oxopyrimidine <=> 7,8-Dihydroneopterin 3'-triphosphate. Reaction R04639 (folE, CGEO_0603), as in step 4 of module M00988.
5) 7,8-Dihydroneopterin 3'-triphosphate <=> Dihydroneopterin phosphate. Reaction R04638. No gene is listed for this step.
6) Dihydroneopterin phosphate <=> 7,8-Dihydroneopterin. Reaction R04621. No gene is listed for this step.
7) 7,8-Dihydroneopterin <=> 6-(Hydroxymethyl)-7,8-dihydropterin. 7,8-Dihydroneopterin <=> Glycolaldehyde + 6-(Hydroxymethyl)-7,8-dihydropterin (R03504, EC 4.1.2.25). Catalysed by 7,8-dihydroneopterin aldolase/epimerase/oxygenase: folB (CGEO_0314).
8) 6-(Hydroxymethyl)-7,8-dihydropterin <=> 6-Hydroxymethyl-7,8-dihydropterin diphosphate. ATP + 6-(Hydroxymethyl)-7,8-dihydropterin <=> AMP + 6-Hydroxymethyl-7,8-dihydropterin diphosphate (R03503, EC 2.7.6.3). Catalysed by 2-amino-4-hydroxy-6-hydroxymethyldihydropteridine diphosphokinase: folK (CGEO_0406).
9) From the product of step 7: 6-(Hydroxymethyl)-7,8-dihydropterin <=> Dihydropteroate. 6-(Hydroxymethyl)-7,8-dihydropterin + 4-Aminobenzoate <=> Dihydropteroate + H2O (R03066, EC 2.5.1.15). Catalysed by dihydropteroate synthase: folP (CGEO_0708).
10) From the product of step 8: 6-Hydroxymethyl-7,8-dihydropterin diphosphate <=> Dihydropteroate. 6-Hydroxymethyl-7,8-dihydropterin diphosphate + 4-Aminobenzoate <=> Diphosphate + Dihydropteroate (R03067, EC 2.5.1.15). Catalysed by dihydropteroate synthase: folP.
11) Dihydropteroate <=> Dihydrofolate. ATP + Dihydropteroate + L-Glutamate <=> ADP + Orthophosphate + Dihydrofolate (R02237, EC 6.3.2.12, 6.3.2.17). Catalysed by dihydrofolate synthase / folylpolyglutamate synthase: folC (CGEO_0664).
12) Dihydrofolate <=> Tetrahydrofolate. Reaction R00936 or R00939. No gene is listed for this step.

Histidine biosynthesis, PRPP => histidine (module M00026, partly present):
1) 5-Phospho-alpha-D-ribose 1-diphosphate <=> 1-(5-Phospho-D-ribosyl)-ATP. 1-(5-Phospho-D-ribosyl)-ATP + Diphosphate <=> ATP + 5-Phospho-alpha-D-ribose 1-diphosphate (R01071, EC 2.4.2.17). Catalysed by ATP phosphoribosyltransferase: hisG(S) (CGEO_1598).
2) 1-(5-Phospho-D-ribosyl)-ATP <=> Phosphoribosyl-AMP. 1-(5-Phospho-D-ribosyl)-ATP + H2O <=> Phosphoribosyl-AMP + Diphosphate (R04035, EC 3.6.1.31). Catalysed by phosphoribosyl-AMP cyclohydrolase / phosphoribosyl-ATP pyrophosphohydrolase: hisIE (CGEO_0245).
3) Phosphoribosyl-AMP <=> 5-(5-Phospho-D-ribosylaminoformimino)-1-(5-phosphoribosyl)-imidazole-4-carboxamide. Phosphoribosyl-AMP + H2O <=> 5-(5-Phospho-D-ribosylaminoformimino)-1-(5-phosphoribosyl)-imidazole-4-carboxamide (R04037, EC 3.5.4.19). Catalysed by phosphoribosyl-AMP cyclohydrolase / phosphoribosyl-ATP pyrophosphohydrolase: hisIE.
4) 5-(5-Phospho-D-ribosylaminoformimino)-1-(5-phosphoribosyl)-imidazole-4-carboxamide <=> N-(5'-Phospho-D-1'-ribulosylformimino)-5-amino-1-(5''-phospho-D-ribosyl)-4-imidazolecarboxamide (R04640, EC 5.3.1.16). Catalysed by phosphoribosylformimino-5-aminoimidazole carboxamide ribotide isomerase: hisA (CGEO_1565).
5) N-(5'-Phospho-D-1'-ribulosylformimino)-5-amino-1-(5''-phospho-D-ribosyl)-4-imidazolecarboxamide <=> D-erythro-1-(Imidazol-4-yl)glycerol 3-phosphate. N-(5'-Phospho-D-1'-ribulosylformimino)-5-amino-1-(5''-phospho-D-ribosyl)-4-imidazolecarboxamide + L-Glutamine <=> D-erythro-1-(Imidazol-4-yl)glycerol 3-phosphate + 1-(5'-Phosphoribosyl)-5-amino-4-imidazolecarboxamide + L-Glutamate (R04558, EC 4.3.2.10). Catalysed by imidazole glycerol-phosphate synthase subunit HisF: hisF (CGEO_0109); imidazole glycerol-phosphate synthase subunit HisH: hisH (CGEO_1566).
6) D-erythro-1-(Imidazol-4-yl)glycerol 3-phosphate <=> 3-(Imidazol-4-yl)-2-oxopropyl phosphate. D-erythro-1-(Imidazol-4-yl)glycerol 3-phosphate <=> 3-(Imidazol-4-yl)-2-oxopropyl phosphate + H2O (R03457, EC 4.2.1.19). Catalysed by imidazoleglycerol-phosphate dehydratase: hisB (CGEO_1386).
7) 3-(Imidazol-4-yl)-2-oxopropyl phosphate <=> L-Histidinol phosphate. L-Histidinol phosphate + 2-Oxoglutarate <=> 3-(Imidazol-4-yl)-2-oxopropyl phosphate + L-Glutamate (R03243, EC 2.6.1.9). Catalysed by histidinol-phosphate aminotransferase: hisC (CGEO_0295).
8) L-Histidinol phosphate <=> L-Histidinol. Reaction R03013. No gene is listed for this step.
9) L-Histidinol <=> L-Histidinal. L-Histidinol + NAD+ <=> L-Histidinal + NADH + H+ (R03012, EC 1.1.1.23). Catalysed by histidinol dehydrogenase: hisD (CGEO_0767).
10) L-Histidinal <=> L-Histidine. L-Histidinal + H2O + NAD+ <=> L-Histidine + NADH + H+ (R01163, EC 1.1.1.23). Catalysed by histidinol dehydrogenase: hisD.

KDO2-lipid A biosynthesis, Raetz pathway, LpxL-LpxM type (module M00060, partly present):
1) UDP-N-acetyl-alpha-D-glucosamine <=> UDP-3-O-(3-hydroxytetradecanoyl)-N-acetylglucosamine. (3R)-3-Hydroxytetradecanoyl-[acyl-carrier protein] + UDP-N-acetyl-alpha-D-glucosamine <=> Acyl-carrier protein + UDP-3-O-(3-hydroxytetradecanoyl)-N-acetylglucosamine (R04567, EC 2.3.1.129). Catalysed by UDP-N-acetylglucosamine acyltransferase: lpxA (CGEO_0254).
2) UDP-3-O-(3-hydroxytetradecanoyl)-N-acetylglucosamine <=> UDP-3-O-(3-hydroxytetradecanoyl)-D-glucosamine. UDP-3-O-(3-hydroxytetradecanoyl)-N-acetylglucosamine + H2O <=> UDP-3-O-(3-hydroxytetradecanoyl)-D-glucosamine + Acetate (R04587, EC 3.5.1.108). Catalysed by UDP-3-O-[3-hydroxymyristoyl] N-acetylglucosamine deacetylase: lpxC (CGEO_0391).
3) UDP-3-O-(3-hydroxytetradecanoyl)-D-glucosamine <=> UDP-2,3-bis(3-hydroxytetradecanoyl)glucosamine. UDP-3-O-(3-hydroxytetradecanoyl)-D-glucosamine + (3R)-3-Hydroxytetradecanoyl-[acyl-carrier protein] <=> UDP-2,3-bis(3-hydroxytetradecanoyl)glucosamine + Acyl-carrier protein (R04550, EC 2.3.1.191). Catalysed by UDP-3-O-[3-hydroxymyristoyl] glucosamine N-acyltransferase: lpxD (CGEO_0997).
4) UDP-2,3-bis(3-hydroxytetradecanoyl)glucosamine <=> Lipid X. UDP-2,3-bis(3-hydroxytetradecanoyl)glucosamine + H2O <=> UMP + Lipid X (R04549, EC 3.6.1.54). Catalysed by UDP-2,3-diacylglucosamine hydrolase: lpxH (CGEO_0286).
5) UDP-2,3-bis(3-hydroxytetradecanoyl)glucosamine + Lipid X <=> Lipid A disaccharide. UDP-2,3-bis(3-hydroxytetradecanoyl)glucosamine + Lipid X <=> UDP + Lipid A disaccharide (R04606, EC 2.4.1.182). Catalysed by lipid-A-disaccharide synthase: lpxB (CGEO_0283).
6) Lipid A disaccharide <=> 2,3,2'3'-Tetrakis(3-hydroxytetradecanoyl)-D-glucosaminyl-1,6-beta-D-glucosamine 1,4'-bisphosphate. ATP + Lipid A disaccharide <=> ADP + 2,3,2'3'-Tetrakis(3-hydroxytetradecanoyl)-D-glucosaminyl-1,6-beta-D-glucosamine 1,4'-bisphosphate (R04657, EC 2.7.1.130). Catalysed by tetraacyldisaccharide 4'-kinase: lpxK (CGEO_0750).
7) 2,3,2'3'-Tetrakis(3-hydroxytetradecanoyl)-D-glucosaminyl-1,6-beta-D-glucosamine 1,4'-bisphosphate <=> 3-Deoxy-D-manno-octulosonyl-lipid IV(A). 2,3,2'3'-Tetrakis(3-hydroxytetradecanoyl)-D-glucosaminyl-1,6-beta-D-glucosamine 1,4'-bisphosphate + CMP-3-deoxy-D-manno-octulosonate <=> 3-Deoxy-D-manno-octulosonyl-lipid IV(A) + CMP (R04658, EC 2.4.99.12). Catalysed by 3-deoxy-D-manno-octulosonic-acid transferase: kdtA (CGEO_0605).
8) 3-Deoxy-D-manno-octulosonyl-lipid IV(A) <=> KDO2-lipid IVA. 3-Deoxy-D-manno-octulosonyl-lipid IV(A) + CMP-3-deoxy-D-manno-octulosonate <=> KDO2-lipid IVA + CMP (R05074, EC 2.4.99.13). Catalysed by 3-deoxy-D-manno-octulosonic-acid transferase: kdtA.
9) KDO2-lipid IVA <=> Lauroyl-KDO2-lipid IV(A). Dodecanoyl-[acyl-carrier protein] + KDO2-lipid IVA <=> Lauroyl-KDO2-lipid IV(A) + Acyl-carrier protein (R05146, EC 2.3.1.241). Catalysed by Kdo2-lipid IVA lauroyltransferase/acyltransferase: waaM (CGEO_1253).
10) Lauroyl-KDO2-lipid IV(A) <=> KDO2-lipid A. Reaction R05075. No gene is listed for this step.

Riboflavin biosynthesis, plants and bacteria, GTP => riboflavin/FMN/FAD (module M00125, partly present):
1) GTP <=> 2,5-Diamino-6-(5-phospho-D-ribosylamino)pyrimidin-4(3H)-one. GTP + 4 H2O <=> Formate + 2,5-Diamino-6-(5-phospho-D-ribosylamino)pyrimidin-4(3H)-one + 2 Orthophosphate (R00425, EC 3.5.4.25). Catalysed by GTP cyclohydrolase II: ribA (CGEO_0481); 3,4-dihydroxy 2-butanone 4-phosphate synthase / GTP cyclohydrolase II: ribAB (CGEO_1128).
2) 2,5-Diamino-6-(5-phospho-D-ribosylamino)pyrimidin-4(3H)-one <=> 5-Amino-6-(5'-phosphoribosylamino)uracil. 2,5-Diamino-6-(5-phospho-D-ribosylamino)pyrimidin-4(3H)-one + H2O <=> 5-Amino-6-(5'-phosphoribosylamino)uracil + Ammonia (R03459, EC 3.5.4.26). Catalysed by diaminohydroxyphosphoribosylaminopyrimidine deaminase / 5-amino-6-(5-phosphoribosylamino)uracil reductase: ribD (CGEO_0400).
3) 5-Amino-6-(5'-phosphoribosylamino)uracil <=> 5-Amino-6-(5'-phospho-D-ribitylamino)uracil. 5-Amino-6-(5'-phospho-D-ribitylamino)uracil + NADP+ <=> 5-Amino-6-(5'-phosphoribosylamino)uracil + NADPH + H+ (R03458, EC 1.1.1.193). Catalysed by diaminohydroxyphosphoribosylaminopyrimidine deaminase / 5-amino-6-(5-phosphoribosylamino)uracil reductase: ribD.
4) 5-Amino-6-(5'-phospho-D-ribitylamino)uracil <=> 5-Amino-6-(1-D-ribitylamino)uracil. Reaction R07280. No gene is listed for this step.
5) New starting compound: D-Ribulose 5-phosphate <=> L-3,4-Dihydroxybutan-2-one 4-phosphate. D-Ribulose 5-phosphate <=> L-3,4-Dihydroxybutan-2-one 4-phosphate + Formate (R07281, EC 4.1.99.12). Catalysed by 3,4-dihydroxy 2-butanone 4-phosphate synthase / GTP cyclohydrolase II: ribAB.
6) 5-Amino-6-(1-D-ribitylamino)uracil + L-3,4-Dihydroxybutan-2-one 4-phosphate <=> 6,7-Dimethyl-8-(D-ribityl)lumazine. 5-Amino-6-(1-D-ribitylamino)uracil + L-3,4-Dihydroxybutan-2-one 4-phosphate <=> 6,7-Dimethyl-8-(D-ribityl)lumazine + 2 H2O + Orthophosphate (R04457, EC 2.5.1.78). Catalysed by 6,7-dimethyl-8-ribityllumazine synthase: ribH (CGEO_1547).
7) 6,7-Dimethyl-8-(D-ribityl)lumazine <=> Riboflavin. 2 6,7-Dimethyl-8-(D-ribityl)lumazine <=> Riboflavin + 5-Amino-6-(1-D-ribitylamino)uracil (R00066, EC 2.5.1.9). Catalysed by riboflavin synthase: ribE (CGEO_0462).
8) Riboflavin <=> FMN. ATP + Riboflavin <=> ADP + FMN (R00549, EC 2.7.1.26). Catalysed by riboflavin kinase / FMN adenylyltransferase: ribF (CGEO_0712).
9) FMN <=> FAD. ATP + FMN <=> Diphosphate + FAD (R00161, EC 2.7.7.2). Catalysed by riboflavin kinase / FMN adenylyltransferase: ribF.

Glycolysis (Embden-Meyerhof pathway), glucose => pyruvate (module M00001, partly present):
1) alpha-D-Glucose <=> alpha-D-Glucose 6-phosphate. Reaction R01786 or R02189 or R09085. No gene is listed for this step.
2) alpha-D-Glucose 6-phosphate <=> D-Fructose 6-phosphate (R13199, EC 5.3.1.9). Catalysed by glucose-6-phosphate isomerase: pgi (CGEO_1434).
3) D-Fructose 6-phosphate <=> D-Fructose 1,6-bisphosphate. Reaction R00756 or R05805. No gene is listed for this step.
4) D-Fructose 1,6-bisphosphate <=> Glycerone phosphate + D-Glyceraldehyde 3-phosphate. Reaction R01068 (fbaA), as in step 7 of module M00003.
5) Glycerone phosphate <=> D-Glyceraldehyde 3-phosphate. Reaction R01015 (tpiA), as in step 6 of module M00003.
6) D-Glyceraldehyde 3-phosphate <=> 3-Phospho-D-glyceroyl phosphate. Reaction R01061 (gapA), as in step 5 of module M00003.
7) 3-Phospho-D-glyceroyl phosphate <=> 3-Phospho-D-glycerate. Reaction R01512 (pgk), as in step 4 of module M00003.
8) 3-Phospho-D-glycerate <=> 2-Phospho-D-glycerate. Reaction R01518 (pgm), as in step 3 of module M00003.
9) 2-Phospho-D-glycerate <=> Phosphoenolpyruvate. Reaction R00658 (eno), as in step 2 of module M00003.
10) Phosphoenolpyruvate <=> Pyruvate. ATP + Pyruvate <=> ADP + Phosphoenolpyruvate (R00200, EC 2.7.1.40). Catalysed by pyruvate kinase: pykF (CGEO_0558).

C5 isoprenoid biosynthesis, non-mevalonate pathway (module M00096, partly present):
1) D-Glyceraldehyde 3-phosphate + Pyruvate <=> 1-Deoxy-D-xylulose 5-phosphate. Pyruvate + D-Glyceraldehyde 3-phosphate <=> 1-Deoxy-D-xylulose 5-phosphate + CO2 (R05636, EC 2.2.1.7). Catalysed by 1-deoxy-D-xylulose-5-phosphate synthase: dxs (CGEO_0296).
2) 1-Deoxy-D-xylulose 5-phosphate <=> 2-C-Methyl-D-erythritol 4-phosphate. 2-C-Methyl-D-erythritol 4-phosphate + NADP+ <=> 1-Deoxy-D-xylulose 5-phosphate + NADPH + H+ (R05688, EC 1.1.1.267). Catalysed by 1-deoxy-D-xylulose-5-phosphate reductoisomerase: dxr (CGEO_1848).
3) 2-C-Methyl-D-erythritol 4-phosphate <=> 4-(Cytidine 5'-diphospho)-2-C-methyl-D-erythritol. 2-C-Methyl-D-erythritol 4-phosphate + CTP <=> 4-(Cytidine 5'-diphospho)-2-C-methyl-D-erythritol + Diphosphate (R05633, EC 2.7.7.60). Catalysed by 2-C-methyl-D-erythritol 4-phosphate cytidylyltransferase / 2-C-methyl-D-erythritol 2,4-cyclodiphosphate synthase: ispDF (CGEO_1460).
4) 4-(Cytidine 5'-diphospho)-2-C-methyl-D-erythritol <=> 2-Phospho-4-(cytidine 5'-diphospho)-2-C-methyl-D-erythritol. 4-(Cytidine 5'-diphospho)-2-C-methyl-D-erythritol + ATP <=> 2-Phospho-4-(cytidine 5'-diphospho)-2-C-methyl-D-erythritol + ADP (R05634, EC 2.7.1.148). Catalysed by 4-diphosphocytidyl-2-C-methyl-D-erythritol kinase: ispE (CGEO_0641).
5) 2-Phospho-4-(cytidine 5'-diphospho)-2-C-methyl-D-erythritol <=> 2-C-Methyl-D-erythritol 2,4-cyclodiphosphate. 2-Phospho-4-(cytidine 5'-diphospho)-2-C-methyl-D-erythritol <=> 2-C-Methyl-D-erythritol 2,4-cyclodiphosphate + CMP (R05637, EC 4.6.1.12). Catalysed by 2-C-methyl-D-erythritol 4-phosphate cytidylyltransferase / 2-C-methyl-D-erythritol 2,4-cyclodiphosphate synthase: ispDF.
6) 2-C-Methyl-D-erythritol 2,4-cyclodiphosphate <=> 1-Hydroxy-2-methyl-2-butenyl 4-diphosphate. 2-C-Methyl-D-erythritol 2,4-cyclodiphosphate + 2 Reduced ferredoxin <=> 1-Hydroxy-2-methyl-2-butenyl 4-diphosphate + H2O + 2 Oxidized ferredoxin (R08689, EC 1.17.7.1). Catalysed by (E)-4-hydroxy-3-methylbut-2-enyl-diphosphate synthase: ispG (CGEO_1301). Alternatively: 1-Hydroxy-2-methyl-2-butenyl 4-diphosphate + H2O + Oxidized flavodoxin <=> 2-C-Methyl-D-erythritol 2,4-cyclodiphosphate + Reduced flavodoxin (R10859, EC 1.17.7.3). Catalysed by (E)-4-hydroxy-3-methylbut-2-enyl-diphosphate synthase: ispG.
7) 1-Hydroxy-2-methyl-2-butenyl 4-diphosphate <=> Isopentenyl diphosphate. 1-Hydroxy-2-methyl-2-butenyl 4-diphosphate + 2 Reduced ferredoxin + 2 H+ <=> Isopentenyl diphosphate + 2 Oxidized ferredoxin + H2O (R05884, EC 1.17.7.4). Catalysed by 4-hydroxy-3-methylbut-2-en-1-yl diphosphate reductase: ispH (CGEO_0593).
8) Isopentenyl diphosphate <=> Dimethylallyl diphosphate. Reaction R01123. No gene is listed for this step.

Thiamine biosynthesis, prokaryotes, AIR (+ DXP/tyrosine) => TMP/TPP (module M00127, partly present):
1) Sulfur-carrier protein <=> Adenylyl-[sulfur-carrier protein]. Sulfur-carrier protein + ATP <=> Adenylyl-[sulfur-carrier protein] + Diphosphate (R07459, EC 2.7.7.73). Catalysed by sulfur carrier protein ThiS adenylyltransferase: thiF (CGEO_1455).
2) Adenylyl-[sulfur-carrier protein] <=> Thiocarboxy-[sulfur-carrier protein]. Reaction R07461. No gene is listed for this step.
3) New starting compound: L-Tyrosine <=> Iminoglycine. L-Tyrosine + S-Adenosyl-L-methionine + Reduced acceptor <=> Iminoglycine + 4-Cresol + 5'-Deoxyadenosine + L-Methionine + Acceptor (R10246, EC 4.1.99.19). Catalysed by 2-iminoacetate synthase: thiH (CGEO_1453).
4) 1-Deoxy-D-xylulose 5-phosphate + Iminoglycine + Thiocarboxy-[sulfur-carrier protein] <=> 2-[(2R,5Z)-2-Carboxy-4-methylthiazol-5(2H)-ylidene]ethyl phosphate. 1-Deoxy-D-xylulose 5-phosphate + Iminoglycine + Thiocarboxy-[sulfur-carrier protein] <=> 2-[(2R,5Z)-2-Carboxy-4-methylthiazol-5(2H)-ylidene]ethyl phosphate + Sulfur-carrier protein + 2 H2O (R10247, EC 2.8.1.10). Catalysed by thiazole synthase: thiG (CGEO_1454).
5) 2-[(2R,5Z)-2-Carboxy-4-methylthiazol-5(2H)-ylidene]ethyl phosphate <=> 2-(2-Carboxy-4-methylthiazol-5-yl)ethyl phosphate. Reaction R09977. No gene is listed for this step.
6) New starting compound: Aminoimidazole ribotide <=> 4-Amino-2-methyl-5-(phosphooxymethyl)pyrimidine. Aminoimidazole ribotide + S-Adenosyl-L-methionine <=> 4-Amino-2-methyl-5-(phosphooxymethyl)pyrimidine + 5'-Deoxyadenosine + L-Methionine + Formate + CO (R03472, EC 4.1.99.17). Catalysed by phosphomethylpyrimidine synthase: thiC (CGEO_1777).
7) 4-Amino-2-methyl-5-(phosphooxymethyl)pyrimidine <=> 4-Amino-5-hydroxymethyl-2-methylpyrimidine diphosphate. Reaction R04509 (CGEO_1302, thiD), as in step 3 of module M00899.
8) 4-Amino-5-hydroxymethyl-2-methylpyrimidine diphosphate + 2-(2-Carboxy-4-methylthiazol-5-yl)ethyl phosphate <=> Thiamin monophosphate. 4-Amino-5-hydroxymethyl-2-methylpyrimidine diphosphate + 2-(2-Carboxy-4-methylthiazol-5-yl)ethyl phosphate <=> Thiamin monophosphate + Diphosphate + CO2 (R10712, EC 2.5.1.3). Catalysed by thiamine-phosphate pyrophosphorylase: CGEO_1452, thiE.
9) Thiamin monophosphate <=> Thiamin diphosphate. ATP + Thiamin monophosphate <=> ADP + Thiamin diphosphate (R00617, EC 2.7.4.16). Catalysed by thiamine-monophosphate kinase: thiL (CGEO_0379).

Methionine biosynthesis, aspartate => homoserine => methionine (module M00017, partly present):
1) L-Aspartate <=> 4-Phospho-L-aspartate. Reaction R00480 (lysC), as in step 1 of module M00016.
2) 4-Phospho-L-aspartate <=> L-Aspartate 4-semialdehyde. Reaction R02291 (asd), as in step 2 of module M00016.
3) L-Aspartate 4-semialdehyde <=> L-Homoserine. Reaction R01773 (hom), as in step 3 of module M00018. Alternatively: Reaction R01775 (hom), as in step 3 of module M00018.
4) L-Homoserine <=> O-Succinyl-L-homoserine. Succinyl-CoA + L-Homoserine <=> CoA + O-Succinyl-L-homoserine (R01777, EC 2.3.1.46). Catalysed by homoserine O-acetyltransferase/O-succinyltransferase: metX (CGEO_0528).
5) O-Succinyl-L-homoserine <=> L-Cystathionine. Reaction R03260. No gene is listed for this step.
6) From the product of step 3: L-Homoserine <=> O-Phospho-L-homoserine. Reaction R01771 (thrB), as in step 4 of module M00018.
7) O-Phospho-L-homoserine <=> L-Cystathionine. Reaction R13363. No gene is listed for this step.
8) L-Cystathionine <=> L-Homocysteine. Reaction R01286. No gene is listed for this step.
9) L-Homocysteine <=> L-Methionine. 5-Methyltetrahydropteroyltri-L-glutamate + L-Homocysteine <=> Tetrahydropteroyltri-L-glutamate + L-Methionine (R04405, EC 2.1.1.14). Catalysed by 5-methyltetrahydropteroyltriglutamate--homocysteine methyltransferase: metE (CGEO_0411).

De novo pyrimidine biosynthesis, glutamine (+ PRPP) => UMP (module M00051, partly present):
1) L-Glutamine <=> Carbamoyl phosphate. 2 ATP + L-Glutamine + HCO3- + H2O <=> 2 ADP + Orthophosphate + L-Glutamate + Carbamoyl phosphate (R00575, EC 6.3.5.5). Catalysed by carbamoyl-phosphate synthase large subunit: carB (CGEO_0258); carbamoyl-phosphate synthase small subunit: carA (CGEO_1714).
2) Carbamoyl phosphate <=> N-Carbamoyl-L-aspartate. Carbamoyl phosphate + L-Aspartate <=> Orthophosphate + N-Carbamoyl-L-aspartate (R01397, EC 2.1.3.2). Catalysed by aspartate carbamoyltransferase catalytic subunit: pyrB (CGEO_0447).
3) N-Carbamoyl-L-aspartate <=> (S)-Dihydroorotate. (S)-Dihydroorotate + H2O <=> N-Carbamoyl-L-aspartate (R01993, EC 3.5.2.3). Catalysed by dihydroorotase: pyrC2 (CGEO_0448).
4) (S)-Dihydroorotate <=> Orotate. (S)-Dihydroorotate + Quinone <=> Orotate + Hydroquinone (R01868, EC 1.3.5.2). Catalysed by dihydroorotate dehydrogenase: pyrD (CGEO_1017).
5) Orotate + 5-Phospho-alpha-D-ribose 1-diphosphate <=> Orotidine 5'-phosphate. Orotidine 5'-phosphate + Diphosphate <=> Orotate + 5-Phospho-alpha-D-ribose 1-diphosphate (R01870, EC 2.4.2.10). Catalysed by orotate phosphoribosyltransferase: pyrE (CGEO_0019).
6) Orotidine 5'-phosphate <=> UMP. Orotidine 5'-phosphate <=> UMP + CO2 (R00965, EC 4.1.1.23). Catalysed by orotidine-5'-phosphate decarboxylase: pyrF (CGEO_1545).

Pyrimidine deoxyribonucleotide biosynthesis, UDP => dTTP (module M00938, partly present):
1) UDP <=> dUDP. Reaction R02018 (nrdA, nrdB), as in step 7 of module M00053.
2) dUDP <=> dUTP. Reaction R02331 (ndk), as in step 8 of module M00053.
3) dUTP <=> dUMP. Reaction R02100. No gene is listed for this step.
4) dUMP <=> dTMP. 5,10-Methylenetetrahydrofolate + dUMP + NADPH + H+ <=> Tetrahydrofolate + dTMP + NADP+ (R06613, EC 2.1.1.148). Catalysed by thymidylate synthase (FAD): thyX (CGEO_1969).
5) dTMP <=> dTDP. ATP + dTMP <=> ADP + dTDP (R02094, EC 2.7.4.9). Catalysed by dTMP kinase: tmk (CGEO_0990).
6) dTDP <=> dTTP. ATP + dTDP <=> ADP + dTTP (R02093, EC 2.7.4.6). Catalysed by nucleoside-diphosphate kinase: ndk.

Biotin biosynthesis, pimeloyl-ACP/CoA => biotin (module M00123, partly present):
1) Pimeloyl-[acyl-carrier protein] <=> 8-Amino-7-oxononanoate. Pimeloyl-[acyl-carrier protein] + L-Alanine <=> 8-Amino-7-oxononanoate + Acyl-carrier protein + CO2 (R10124, EC 2.3.1.47). Catalysed by 8-amino-7-oxononanoate synthase: bioF (CGEO_1305).
2) New starting compound: Pimeloyl-CoA <=> 8-Amino-7-oxononanoate. Pimeloyl-CoA + L-Alanine <=> 8-Amino-7-oxononanoate + CoA + CO2 (R03210, EC 2.3.1.47). Catalysed by 8-amino-7-oxononanoate synthase: bioF.
3) 8-Amino-7-oxononanoate <=> 7,8-Diaminononanoate. S-Adenosyl-L-methionine + 8-Amino-7-oxononanoate <=> S-Adenosyl-4-methylthio-2-oxobutanoate + 7,8-Diaminononanoate (R03231, EC 2.6.1.62). Catalysed by adenosylmethionine---8-amino-7-oxononanoate aminotransferase: bioAD (CGEO_0378).
4) 7,8-Diaminononanoate <=> Dethiobiotin. Reaction R03182. No gene is listed for this step.
5) Dethiobiotin <=> Biotin. Dethiobiotin + Sulfur donor + 2 S-Adenosyl-L-methionine + 2 e- + 2 H+ <=> Biotin + 2 L-Methionine + 2 5'-Deoxyadenosine (R01078, EC 2.8.1.6). Catalysed by biotin synthase: bioB (CGEO_0106).

Adenine ribonucleotide degradation, AMP => Urate (module M00958, partly present):
1) AMP <=> IMP. Reaction R00181. No gene is listed for this step.
2) IMP <=> Inosine. IMP + H2O <=> Inosine + Orthophosphate (R01126, EC 3.1.3.5). Catalysed by 5'/3'-nucleotidase: umpG (CGEO_0281).
3) From the substrate of step 1: AMP <=> Adenosine. AMP + H2O <=> Adenosine + Orthophosphate (R00183, EC 3.1.3.5). Catalysed by 5'/3'-nucleotidase: umpG.
4) Adenosine <=> Inosine. Adenosine + H2O <=> Inosine + Ammonia (R01560, EC 3.5.4.4). Catalysed by purine-nucleoside/S-methyl-5'-thioadenosine phosphorylase / adenosine deaminase: CGEO_0463.
5) Inosine <=> Hypoxanthine. Inosine + Orthophosphate <=> Hypoxanthine + alpha-D-Ribose 1-phosphate (R01863, EC 2.4.2.1). Catalysed by purine-nucleoside/S-methyl-5'-thioadenosine phosphorylase / adenosine deaminase: CGEO_0463.
6) Hypoxanthine <=> Xanthine. Reaction R01768 or R01769. No gene is listed for this step.
7) Xanthine <=> Urate. Reaction R02103 or R02107. No gene is listed for this step.

Tyrosine biosynthesis, chorismate => HPP => tyrosine (module M00025, partly present):
1) Chorismate <=> Prephenate (R01715, EC 5.4.99.5). Catalysed by chorismate mutase / prephenate dehydratase: pheA (CGEO_0294).
2) Prephenate <=> 3-(4-Hydroxyphenyl)pyruvate. Prephenate + NAD+ <=> 3-(4-Hydroxyphenyl)pyruvate + CO2 + NADH + H+ (R01728, EC 1.3.1.12). Catalysed by prephenate dehydrogenase: tyrA (CGEO_0389).
3) 3-(4-Hydroxyphenyl)pyruvate <=> L-Tyrosine. L-Tyrosine + 2-Oxoglutarate <=> 3-(4-Hydroxyphenyl)pyruvate + L-Glutamate (R00734, EC 2.6.1.1, 2.6.1.9). Catalysed by aspartate aminotransferase: aspB (CGEO_0994); histidinol-phosphate aminotransferase: hisC.

GABA (gamma-Aminobutyrate) shunt (module M00027, partly present):
1) L-Glutamate <=> 4-Aminobutanoate. Reaction R00261. No gene is listed for this step.
2) 4-Aminobutanoate <=> Succinate semialdehyde. 4-Aminobutanoate + 2-Oxoglutarate <=> Succinate semialdehyde + L-Glutamate (R01648, EC 2.6.1.19). Catalysed by 4-aminobutyrate aminotransferase: gabT (CGEO_1211).
3) Succinate semialdehyde <=> Succinate. Succinate semialdehyde + NAD+ + H2O <=> Succinate + NADH + H+ (R00713, EC 1.2.1.16). Catalysed by succinate-semialdehyde dehydrogenase / glutarate-semialdehyde dehydrogenase: gabD (CGEO_1212). Alternatively: Succinate semialdehyde + NADP+ + H2O <=> Succinate + NADPH + H+ (R00714, EC 1.2.1.16, 1.2.1.79). Catalysed by succinate-semialdehyde dehydrogenase / glutarate-semialdehyde dehydrogenase: gabD.

C10-C20 isoprenoid biosynthesis, bacteria (module M00364, partly present):
1) Dimethylallyl diphosphate + Isopentenyl diphosphate <=> Geranyl diphosphate. Dimethylallyl diphosphate + Isopentenyl diphosphate <=> Diphosphate + Geranyl diphosphate (R01658, EC 2.5.1.1). Catalysed by geranylgeranyl diphosphate synthase, type II: ispA (CGEO_1913).
2) Geranyl diphosphate + Isopentenyl diphosphate <=> trans,trans-Farnesyl diphosphate. Geranyl diphosphate + Isopentenyl diphosphate <=> Diphosphate + trans,trans-Farnesyl diphosphate (R02003, EC 2.5.1.10). Catalysed by geranylgeranyl diphosphate synthase, type II: ispA.
3) trans,trans-Farnesyl diphosphate + Isopentenyl diphosphate <=> Geranylgeranyl diphosphate. trans,trans-Farnesyl diphosphate + Isopentenyl diphosphate <=> Diphosphate + Geranylgeranyl diphosphate (R02061, EC 2.5.1.29). Catalysed by geranylgeranyl diphosphate synthase, type II: ispA.

C1-unit interconversion, prokaryotes (module M00140, partly present):
1) Tetrahydrofolate <=> 5,10-Methylenetetrahydrofolate. 5,10-Methylenetetrahydrofolate + Glycine + H2O <=> Tetrahydrofolate + L-Serine (R00945, EC 2.1.2.1). Catalysed by glycine hydroxymethyltransferase: glyA (CGEO_1608).
2) 5,10-Methylenetetrahydrofolate <=> 5,10-Methenyltetrahydrofolate. 5,10-Methylenetetrahydrofolate + NADP+ <=> 5,10-Methenyltetrahydrofolate + NADPH (R01220, EC 1.5.1.5). Catalysed by methylenetetrahydrofolate dehydrogenase (NADP+) / methenyltetrahydrofolate cyclohydrolase: folD (CGEO_1346).
3) 5,10-Methenyltetrahydrofolate <=> 10-Formyltetrahydrofolate. 5,10-Methenyltetrahydrofolate + H2O <=> 10-Formyltetrahydrofolate + H+ (R01655, EC 3.5.4.9). Catalysed by methylenetetrahydrofolate dehydrogenase (NADP+) / methenyltetrahydrofolate cyclohydrolase: folD.
4) 10-Formyltetrahydrofolate <=> Tetrahydrofolate. Reaction R00943. No gene is listed for this step.

Isoleucine biosynthesis, pyruvate => 2-oxobutanoate (module M00535, partly present):
1) Pyruvate <=> (R)-2-Methylmalate. Reaction R07399. No gene is listed for this step.
2) (R)-2-Methylmalate <=> 2-Methylmaleate. (R)-2-Methylmalate <=> 2-Methylmaleate + H2O (R03896, EC 4.2.1.35). Catalysed by 3-isopropylmalate/(R)-2-methylmalate dehydratase large subunit: leuC; 3-isopropylmalate/(R)-2-methylmalate dehydratase small subunit: leuD.
3) 2-Methylmaleate <=> D-erythro-3-Methylmalate. 2-Methylmaleate + H2O <=> D-erythro-3-Methylmalate (R03898, EC 4.2.1.35). Catalysed by 3-isopropylmalate/(R)-2-methylmalate dehydratase large subunit: leuC; 3-isopropylmalate/(R)-2-methylmalate dehydratase small subunit: leuD.
4) D-erythro-3-Methylmalate <=> 2-Oxobutanoate. 2-Oxobutanoate + CO2 + NADH + H+ <=> D-erythro-3-Methylmalate + NAD+ (R00994, EC 1.1.1.85). Catalysed by 3-isopropylmalate dehydrogenase: leuB.

Methionine degradation (module M00035, partly present):
1) L-Methionine <=> S-Adenosyl-L-methionine. Orthophosphate + Diphosphate + S-Adenosyl-L-methionine <=> ATP + L-Methionine + H2O (R00177, EC 2.5.1.6). Catalysed by S-adenosylmethionine synthetase: metK (CGEO_0654).
2) S-Adenosyl-L-methionine <=> S-Adenosyl-L-homocysteine. S-Adenosyl-L-methionine + DNA cytosine <=> S-Adenosyl-L-homocysteine + 5-Methylcytosine in DNA (R04858, EC 2.1.1.37). Catalysed by DNA (cytosine-5)-methyltransferase 1: CGEO_1554.
3) S-Adenosyl-L-homocysteine <=> L-Homocysteine. Reaction R00192. No gene is listed for this step.
4) L-Serine + L-Homocysteine <=> L-Cystathionine. Reaction R01290. No gene is listed for this step.

UDP-Glc biosynthesis, Glc => UDP-Glc (module M00549, partly present):
1) alpha-D-Glucose <=> alpha-D-Glucose 6-phosphate. Reaction R01786 or R02189. No gene is listed for this step.
2) alpha-D-Glucose 6-phosphate <=> D-Glucose 1-phosphate. D-Glucose 1-phosphate <=> alpha-D-Glucose 6-phosphate (R00959, EC 5.4.2.2). Catalysed by phosphomannomutase / phosphoglucomutase: CGEO_0900.
